Organism: Drosophila melanogaster
Category: Metabolite Pathway / Metabolic

Steps
1. NADH + Dihydroxyacetone phosphate + Hydrogen Ion => NAD + Glycerol 3-phosphate; catalyst: Glycerol-3-phosphate dehydrogenase [NAD(+)], cytoplasmic (Gpdh)
2. Myristoleoyl-CoA + Glycerol 3-phosphate => Coenzyme A + LPA(14:1(9Z)/0:0); catalyst: BcDNA.GH07066 (mino)
3. Transport: LPA(14:1(9Z)/0:0) [Mitochondrial Outer Membrane] => LPA(14:1(9Z)/0:0) [Endoplasmic Reticulum Membrane]
4. Eicosanoyl-CoA + LPA(14:1(9Z)/0:0) => PA(14:1(9Z)/20:0) + Coenzyme A; catalyst: 1-acyl-sn-glycerol-3-phosphate acyltransferase (Agpat1)
5. PA(14:1(9Z)/20:0) + Water => DG(14:1(9Z)/20:0/0:0) + Phosphate; catalyst: Phosphatidate phosphatase (wun)
6. Eicosanoyl-CoA + DG(14:1(9Z)/20:0/0:0) => Coenzyme A + TG(14:1(9Z)/20:0/20:0); catalyst: O-acyltransferase (CG8112)

Linked pathways
Glycolysis via Dihydroxyacetone phosphate

Proteins
Putative phosphatidate phosphatase (wun, Q9V576); BcDNA.GH07066 (mino, Q9Y137); O-acyltransferase (CG8112, Q8MYW9); 1-acyl-sn-glycerol-3-phosphate acyltransferase (Agpat1, Q9VYJ4); Glycerol-3-phosphate dehydrogenase [NAD(+)], cytoplasmic (Gpdh, Q9VML0)

Metabolites
Coenzyme A; DG(14:1(9Z)/20:0/0:0); Dihydroxyacetone phosphate; Eicosanoyl-CoA; Glycerol 3-phosphate; Hydrogen Ion; LPA(14:1(9Z)/0:0); Myristoleoyl-CoA; NAD; NADH; PA(14:1(9Z)/20:0); Phosphate; TG(14:1(9Z)/20:0/20:0); Water

Description
A triglyceride (TG, triacylglycerol, TAG, or triacylglyceride) is an ester derived from glycerol and three fatty acids. Triglycerides are the main constituents of body fat in humans and other animals, as well as vegetable fat (Wikipedia). De novo biosynthesis of triglycerides is also known as the phosphatidic acid pathway. All membrane-localized enzymes are coloured dark green in the image. First, dihydroxyacetone phosphate (or glycerone phosphate) from glycolysis is used by the cytoplasmic enzyme glycerol-3-phosphate dehydrogenase [NAD(+)] to synthesize sn-glycerol 3-phosphate. Second, the mitochondrial outer membrane enzyme glycerol-3-phosphate acyltransferase esterifies an acyl-group to the sn-1 position of sn-glycerol 3-phosphate to form 1-acyl-sn-glycerol 3-phosphate (lysophosphatidic acid or LPA). The next three steps are localized to the endoplasmic reticulum membrane. The enzyme 1-acyl-sn-glycerol-3-phosphate acyltransferase converts LPA into phosphatidic acid (1,2-diacyl-sn-glycerol 3-phosphate) by esterifying an acyl-group to the sn-2 position of the glycerol backbone. Next, phosphatidate phosphatase catalyzes the conversion of phosphatidic acid into diacylglycerol. Last, the enzyme diacylglycerol O-acyltransferase synthesizes triacylglycerol from diacylglycerol and a fatty acyl-CoA.

References
PMID 8944226, PMID 21676256, PMID 21985965, PMID 10731132, PMID 12537568, PMID 12537572, PMID 8985246

Pathway: De Novo Triacylglycerol Biosynthesis TG(14:1(9Z)/20:0/20:0) (SMP0095870, PW096893)